One subsystem of Clostridium beijerincki beijerinckii NCIMB 8052 SEED model (ModelSEED/ProjectNotebooks), a genome-scale metabolic model of an organism or community that the file does not name: 3 reactions and 2 genes.

1. ATP:acetate phosphotransferase, EC 2.7.2.1
   ATP + Acetate + H+ <-> ADP + Acetylphosphate  (cytosol)
   Genes: peg.1157

2. Ethanol:NAD+ oxidoreductase, EC 1.1.1.1
   NAD + Ethanol <-> NADH + H+ + Acetaldehyde  (cytosol)
   Genes: peg.303

3. acetaldehyde:NAD+ oxidoreductase (CoA-acetylating), EC 1.2.1.10
   NAD + CoA + Acetaldehyde <-> NADH + Acetyl-CoA + H+  (cytosol)
   Genes: peg.303

Subsystem: Fermentations: Mixed acid